De Novo Triacylglycerol Biosynthesis TG(i-21:0/i-12:0/a-17:0) (PW150147)

Organism: Mus musculus
Category: Metabolic
Propagated by homology from PW042149

Description
A triglyceride (TG, triacylglycerol, TAG, or triacylglyceride) is an ester derived from glycerol and three fatty acids. Triglycerides are the main constituents of body fat in humans and other animals, as well as vegetable fat. They are also present in the blood to enable the bidirectional transference of adipose fat and blood glucose from the liver, and are a major component of human skin oils. (Wikipedia) De novo biosynthesis of triglycerides is also known as the phosphatidic acid pathway, and it is mainly associated with the liver and adipose tissue. All membrane-localized enzymes are coloured dark green in the image. First, dihydroxyacetone phosphate (or glycerone phosphate) from glycolysis is used by the cytosolic enzyme glycerol-3-phosphate dehydrogenase [NAD(+)] to synthesize sn-glycerol 3-phosphate. Second, the mitochondrial outer membrane enzyme glycerol-3-phosphate acyltransferase esterifies an acyl-group to the sn-1 position of sn-glycerol 3-phosphate to form 1-acyl-sn-glycerol 3-phosphate (lysophosphatidic acid or LPA). The next three steps are localized to the endoplasmic reticulum membrane. The enzyme 1-acyl-sn-glycerol-3-phosphate acyltransferase converts LPA into phosphatidic acid (1,2-diacyl-sn-glycerol 3-phosphate) by esterifying an acyl-group to the sn-2 position of the glycerol backbone. Next, magnesium-dependent phosphatidate phosphatase catalyzes the conversion of phosphatidic acid into diacylglycerol. Last, the enzyme diacylglycerol O-acyltransferase synthesizes triacylglycerol from diacylglycerol and a fatty acyl-CoA.

Proteins
Glycerol-3-phosphate dehydrogenase [NAD(+)], cytoplasmic (Gpd1, P13707)

Metabolites
Anteisoheptadecanoyl-CoA; Coenzyme A; DG(i-21:0/i-12:0/0:0); Dihydroxyacetone phosphate; Glycerol 3-phosphate; Hydrogen Ion; Isododecanoyl-CoA; Isoheneicosanoyl-CoA; LysoPA(i-21:0/0:0); NAD; NADH; PA(i-21:0/i-12:0); Phosphate; TG(i-21:0/i-12:0/a-17:0); Water

Reactions among these elements
1. Dihydroxyacetone phosphate + NADH => Glycerol 3-phosphate + NAD; enzyme: Glycerol-3-phosphate dehydrogenase [NAD(+)], cytoplasmic (Gpd1)
2. Isoheneicosanoyl-CoA + Glycerol 3-phosphate => Coenzyme A + LysoPA(i-21:0/0:0); enzyme: Glycerol-3-phosphate acyltransferase (Gpam)
3. LysoPA(i-21:0/0:0) + Isododecanoyl-CoA => Coenzyme A + PA(i-21:0/i-12:0); enzyme: 1-Acyl-sn-glycerol-3-phosphate acyltransferase (Agpat2)
4. PA(i-21:0/i-12:0) + Water => DG(i-21:0/i-12:0/0:0) + Phosphate; enzyme: Phosphatidate phosphatase (Lpin1)
5. DG(i-21:0/i-12:0/0:0) + Anteisoheptadecanoyl-CoA => TG(i-21:0/i-12:0/a-17:0) + Coenzyme A; enzyme: Diacylglycerol O-acyltransferase